Cysteine Metabolism in an organism or community that the file does not name
Subsystem of BC07LN_41 (blhansen/GEM_method_review), a genome-scale metabolic model of an organism or community that the file does not name. It holds 4 reactions and 3 genes.
The model file names no subsystems; reactions are grouped by the subsystem or pathway that their identifiers have in BiGG, VMH, KEGG or MetaCyc, so a group may be only a fragment of its pathway.

- L-cysteinylglycine + H2O → L-cysteine + glycine in the cytoplasm. alanyl aminopeptidase (cys-gly) (EC 3.4.11.1, 3.4.11.2, 3.4.11.23), encoded by HGNC:500.
- L-cystine + 2 glutathionate(1-) ⇌ 2 L-cysteine + glutathione disulfide(2-) in the cytoplasm. Glutathione:cystine oxidoreductase (EC 1.8.4.4), no gene assigned.
- L-cysteine + H2O ⇌ hydrosulfide + H+ + ammonium + pyruvate in the cytoplasm. L-Cysteine L-homocysteine-lyase (deaminating) Cysteine metabolism EC:4.4.1.1, encoded by HGNC:2501.
- NAD(1-) + (S)-3-sulfonatolactate(2-) ⇌ 3-sulfonatopyruvate(2-) + H+ + NADH(2-) in the mitochondrion. L-sulfolactate dehydrogenase (NAD+), mitochondrial (EC 1.1.1.310), encoded by HGNC:6971.

Genes: HGNC:500, HGNC:6971, HGNC:2501